Organism: Mus musculus
Category: Metabolic

## Description
A triglyceride (TG, triacylglycerol, TAG, or triacylglyceride) is an ester derived from glycerol and three fatty acids. Triglycerides are the main constituents of body fat in humans and other animals, as well as vegetable fat. They are also present in the blood to enable the bidirectional transference of adipose fat and blood glucose from the liver, and are a major component of human skin oils (Wikipedia). De novo biosynthesis of triglycerides is also known as the phosphatidic acid pathway, and it is mainly associated with the liver and adipose tissue. All membrane-localized enzymes are coloured dark green in the image. First, dihydroxyacetone phosphate (or glycerone phosphate) from glycolysis is used by the cytosolic enzyme glycerol-3-phosphate dehydrogenase [NAD(+)] to synthesize sn-glycerol 3-phosphate. Second, the mitochondrial outer membrane enzyme glycerol-3-phosphate acyltransferase esterifies an acyl-group to the sn-1 position of sn-glycerol 3-phosphate to form 1-acyl-sn-glycerol 3-phosphate (lysophosphatidic acid or LPA). The next three steps are localized to the endoplasmic reticulum membrane. The enzyme 1-acyl-sn-glycerol-3-phosphate acyltransferase converts LPA into phosphatidic acid (1,2-diacyl-sn-glycerol 3-phosphate) by esterifying an acyl-group to the sn-2 position of the glycerol backbone. Next, magnesium-dependent phosphatidate phosphatase catalyzes the conversion of phosphatidic acid into diacylglycerol. Last, the enzyme diacylglycerol O-acyltransferase synthesizes triacylglycerol from diacylglycerol and a fatty acyl-CoA.

## Proteins
Diacylglycerol O-acyltransferase 1 (Dgat1, Q9Z2A7); Glycerol-3-phosphate acyltransferase 1, mitochondrial (Gpam, Q61586); Phosphatidate phosphatase LPIN1 (Lpin1, Q91ZP3); 1-acyl-sn-glycerol-3-phosphate acyltransferase beta (Agpat2, Q8K3K7); Glycerol-3-phosphate dehydrogenase [NAD(+)], cytoplasmic (Gpd1, P13707)

## Metabolites
Coenzyme A; DG(18:3(9Z,12Z,15Z)/20:3(5Z,8Z,11Z)/0:0); Dihydroxyacetone phosphate; Docosahexaenoyl-CoA; Glycerol 3-phosphate; Hydrogen Ion; LPA(18:3(9Z,12Z,15Z)/0:0); Meadoyl-CoA; NAD; NADH; PA(18:3(9Z,12Z,15Z)/20:3(5Z,8Z,11Z)); Phosphate; TG(18:3(9Z,12Z,15Z)/20:3(5Z,8Z,11Z)/22:6(4Z,7Z,10Z,13Z,16Z,19Z)); Water; alpha-Linolenoyl-CoA

## Reactions
1. NADH + Dihydroxyacetone phosphate + Hydrogen Ion => NAD + Glycerol 3-phosphate; catalyst: Glycerol-3-phosphate dehydrogenase [NAD(+)], cytoplasmic (Gpd1)
2. alpha-Linolenoyl-CoA + Glycerol 3-phosphate => Coenzyme A + LPA(18:3(9Z,12Z,15Z)/0:0); catalyst: Glycerol-3-phosphate acyltransferase 1, mitochondrial (Gpam)
3. Transport: LPA(18:3(9Z,12Z,15Z)/0:0) [Mitochondrial Outer Membrane] => LPA(18:3(9Z,12Z,15Z)/0:0) [Endoplasmic Reticulum Membrane]
4. Meadoyl-CoA + LPA(18:3(9Z,12Z,15Z)/0:0) => Coenzyme A + PA(18:3(9Z,12Z,15Z)/20:3(5Z,8Z,11Z)); catalyst: 1-acyl-sn-glycerol-3-phosphate acyltransferase beta (Agpat2)
5. Water + PA(18:3(9Z,12Z,15Z)/20:3(5Z,8Z,11Z)) => DG(18:3(9Z,12Z,15Z)/20:3(5Z,8Z,11Z)/0:0) + Phosphate; catalyst: Phosphatidate phosphatase LPIN1 (Lpin1)
6. Docosahexaenoyl-CoA + DG(18:3(9Z,12Z,15Z)/20:3(5Z,8Z,11Z)/0:0) => Coenzyme A + TG(18:3(9Z,12Z,15Z)/20:3(5Z,8Z,11Z)/22:6(4Z,7Z,10Z,13Z,16Z,19Z)); catalyst: Diacylglycerol O-acyltransferase 1 (Dgat1)

## Linked pathways
Glycolysis via Dihydroxyacetone phosphate

Pathway: De Novo Triacylglycerol Biosynthesis TG(18:3(9Z,12Z,15Z)/20:3(5Z,8Z,11Z)/22:6(4Z,7Z,10Z,13Z,16Z,19Z)) (SMP0067169, PW068179)